AGORA2 Staphylococcus epidermidis ERR2221338: Fatty acid synthesis
Organism: Staphylococcus epidermidis ERR2221338
120 reactions and 10 genes.

reaction | equation | compartment | EC | gene rule | PMID
10-methyl-trans-undec-2-enoyl-ACPNAD+ oxidoreductase (A-specific) | 10-methyl-trans-undec-2-enoyl-ACP + H+ + NADH => 10-methyl-undecanoyl-ACP + NAD+ | cytosol | 1.3.1.9 | ERR2221338.contigs.RAST.CDS.965 | -
10-methyl-undecanoyl-ACPmalonyl-[acyl-carrier-protein] C-acyltransferase (decarboxylating) | 10-methyl-undecanoyl-ACP + H+ + Malonyl-[acyl-carrier protein] => 12-methyl-3-oxo-tridecanoyl-ACP + acyl carrier protein + CO2 | cytosol | 2.3.1.41 | ERR2221338.contigs.RAST.CDS.223 and ERR2221338.contigs.RAST.CDS.224 | -
12-methyl-3-oxo-tridecanoyl-ACPNADP+ oxidoreductase | 12-methyl-3-oxo-tridecanoyl-ACP + H+ + NADPH <=> 12-methyl-3-hydroxy-tridecanoyl-ACP + NADP+ | cytosol | 1.1.1.100 | ERR2221338.contigs.RAST.CDS.1070 or ERR2221338.contigs.RAST.CDS.2007 | -
Fatty-acyl-ACP synthase (n-C14:0ACP), reversed | acyl carrier protein + CO2 + H2O + Myristoyl-ACP (n-C14:0ACP) + 2 NADP+ => Dodecanoyl-ACP (n-C12:0ACP) + 3 H+ + Malonyl-[acyl-carrier protein] + 2 NADPH | cytosol | - | - | -
3-oxoacyl-[acyl-carrier-protein] synthase (n-C14:0) | Dodecanoyl-ACP (n-C12:0ACP) + H+ + Malonyl-[acyl-carrier protein] => 3-Oxotetradecanoyl-[acyl-carrier protein] + acyl carrier protein + CO2 | cytosol | 2.3.1.41 | ERR2221338.contigs.RAST.CDS.224 and ERR2221338.contigs.RAST.CDS.223 | -
3-oxoacyl-[acyl-carrier-protein] reductase (n-C14:0) | 3-Oxotetradecanoyl-[acyl-carrier protein] + H+ + NADPH <=> (R)-3-Hydroxytetradecanoyl-[acyl-carrier protein] + NADP+ | cytosol | 1.1.1.100 | ERR2221338.contigs.RAST.CDS.1070 or ERR2221338.contigs.RAST.CDS.2007 | -
3-hydroxyacyl-[acyl-carrier-protein] dehydratase (n-C14:0) | (R)-3-Hydroxytetradecanoyl-[acyl-carrier protein] => H2O + trans-Tetradec-2-enoyl-[acyl-carrier protein] | cytosol | 4.2.1.59 | - | -
enoyl-[acyl-carrier-protein] reductase (NADH) (n-C14:0) | H+ + NADH + trans-Tetradec-2-enoyl-[acyl-carrier protein] => Myristoyl-ACP (n-C14:0ACP) + NAD+ | cytosol | 1.3.1.9 | ERR2221338.contigs.RAST.CDS.965 | -
3-oxoacyl-[acyl-carrier-protein] synthase (n-C16:0) | H+ + Malonyl-[acyl-carrier protein] + Myristoyl-ACP (n-C14:0ACP) => 3-Oxohexadecanoyl-[acyl-carrier protein] + acyl carrier protein + CO2 | cytosol | 2.3.1.41 | ERR2221338.contigs.RAST.CDS.224 and ERR2221338.contigs.RAST.CDS.223 | -
3-oxoacyl-[acyl-carrier-protein] reductase (n-C16:0) | 3-Oxohexadecanoyl-[acyl-carrier protein] + H+ + NADPH <=> R-3-hydroxypalmitoyl-[acyl-carrier protein] + NADP+ | cytosol | 1.1.1.100 | ERR2221338.contigs.RAST.CDS.2007 or ERR2221338.contigs.RAST.CDS.1070 | -
3-hydroxyacyl-[acyl-carrier-protein] dehydratase (n-C16:0) | R-3-hydroxypalmitoyl-[acyl-carrier protein] => H2O + trans-Hexadec-2-enoyl-[acyl-carrier protein] | cytosol | 4.2.1.59 | - | -
enoyl-[acyl-carrier-protein] reductase (NADH) (n-C16:0) | H+ + NADH + trans-Hexadec-2-enoyl-[acyl-carrier protein] => NAD+ + Palmitoyl-ACP (n-C16:0ACP) | cytosol | 1.3.1.9 | ERR2221338.contigs.RAST.CDS.965 | -
3-oxoacyl-[acyl-carrier-protein] synthase (n-C18:0) | H+ + Malonyl-[acyl-carrier protein] + Palmitoyl-ACP (n-C16:0ACP) => 3-Oxooctadecanoyl-[acyl-carrier protein] + acyl carrier protein + CO2 | cytosol | 2.3.1.41 | ERR2221338.contigs.RAST.CDS.224 and ERR2221338.contigs.RAST.CDS.223 | -
3-oxoacyl-[acyl-carrier-protein] reductase (n-C18:0) | 3-Oxooctadecanoyl-[acyl-carrier protein] + H+ + NADPH <=> (R)-3-Hydroxyoctadecanoyl-[acyl-carrier protein] + NADP+ | cytosol | 1.1.1.100 | ERR2221338.contigs.RAST.CDS.1070 or ERR2221338.contigs.RAST.CDS.2007 | -
3-hydroxyacyl-[acyl-carrier-protein] dehydratase (n-C18:0) | (R)-3-Hydroxyoctadecanoyl-[acyl-carrier protein] => H2O + trans-octadec-2-enoyl-[acyl-carrier protein] | cytosol | 4.2.1.59 | - | -
enoyl-[acyl-carrier-protein] reductase (NADH) (n-C18:0) | H+ + NADH + trans-octadec-2-enoyl-[acyl-carrier protein] => NAD+ + Octadecanoyl-ACP (n-C18:0ACP) | cytosol | 1.3.1.9 | ERR2221338.contigs.RAST.CDS.965 | -
3-oxoacyl-[acyl-carrier-protein] synthase (n-C10:0) | H+ + Malonyl-[acyl-carrier protein] + Octanoyl-ACP (n-C8:0ACP) => 3-Oxodecanoyl-[acyl-carrier protein] + acyl carrier protein + CO2 | cytosol | 2.3.1.41 | ERR2221338.contigs.RAST.CDS.223 and ERR2221338.contigs.RAST.CDS.224 | -
3-oxoacyl-[acyl-carrier-protein] reductase (n-C10:0) | 3-Oxodecanoyl-[acyl-carrier protein] + H+ + NADPH <=> (R)-3-Hydroxydecanoyl-[acyl-carrier protein] + NADP+ | cytosol | 1.1.1.100 | ERR2221338.contigs.RAST.CDS.2007 or ERR2221338.contigs.RAST.CDS.1070 | -
3-hydroxyacyl-[acyl-carrier-protein] dehydratase (n-C10:0) | (R)-3-Hydroxydecanoyl-[acyl-carrier protein] => H2O + trans-Dec-2-enoyl-[acyl-carrier protein] | cytosol | 4.2.1.59 | - | -
enoyl-[acyl-carrier-protein] reductase (NADH) (n-C10:0) | H+ + NADH + trans-Dec-2-enoyl-[acyl-carrier protein] => Decanoyl-ACP (n-C10:0ACP) + NAD+ | cytosol | 1.3.1.9 | ERR2221338.contigs.RAST.CDS.965 | -
3-oxoacyl-[acyl-carrier-protein] synthase (n-C12:0) | Decanoyl-ACP (n-C10:0ACP) + H+ + Malonyl-[acyl-carrier protein] => 3-Oxododecanoyl-[acyl-carrier protein] + acyl carrier protein + CO2 | cytosol | 2.3.1.41 | ERR2221338.contigs.RAST.CDS.224 and ERR2221338.contigs.RAST.CDS.223 | -
3-oxoacyl-[acyl-carrier-protein] reductase (n-C12:0) | 3-Oxododecanoyl-[acyl-carrier protein] + H+ + NADPH <=> (R)-3-Hydroxydodecanoyl-[acyl-carrier protein] + NADP+ | cytosol | 1.1.1.100 | ERR2221338.contigs.RAST.CDS.1070 or ERR2221338.contigs.RAST.CDS.2007 | -
3-hydroxyacyl-[acyl-carrier-protein] dehydratase (n-C12:0) | (R)-3-Hydroxydodecanoyl-[acyl-carrier protein] => H2O + trans-Dodec-2-enoyl-[acyl-carrier protein] | cytosol | 4.2.1.59 | - | -
enoyl-[acyl-carrier-protein] reductase (NADH) (n-C12:0) | H+ + NADH + trans-Dodec-2-enoyl-[acyl-carrier protein] => Dodecanoyl-ACP (n-C12:0ACP) + NAD+ | cytosol | 1.3.1.9 | ERR2221338.contigs.RAST.CDS.965 | -
10-methyl-dodecanoyl-ACPmalonyl-[acyl-carrier-protein] C-acyltransferase (decarboxylating) | 10-methyl-dodecanoyl-ACP + H+ + Malonyl-[acyl-carrier protein] => 12-methyl-3-oxo-tetra-decanoyl-ACP + acyl carrier protein + CO2 | cytosol | 2.3.1.41 | ERR2221338.contigs.RAST.CDS.224 and ERR2221338.contigs.RAST.CDS.223 | -
12-methyl-3-oxo-tetra-decanoyl-ACPNADP+ oxidoreductase | 12-methyl-3-oxo-tetra-decanoyl-ACP + H+ + NADPH <=> 12-methyl-3-hydroxy-tetra-decanoyl-ACP + NADP+ | cytosol | 1.1.1.100 | ERR2221338.contigs.RAST.CDS.1070 or ERR2221338.contigs.RAST.CDS.2007 | -
12-methyl-3-hydroxy-tetra-decanoyl-ACP hydro-lyase | 12-methyl-3-hydroxy-tetra-decanoyl-ACP => 12-methyl-trans-tetra-dec-2-enoyl-ACP + H2O | cytosol | 4.2.1.59 | - | -
12-methyl-trans-tetra-dec-2-enoyl-ACPNAD+ oxidoreductase (A-specific) | 12-methyl-trans-tetra-dec-2-enoyl-ACP + H+ + NADH => 12-methyl-tetra-decanoyl-ACP + NAD+ | cytosol | 1.3.1.9 | ERR2221338.contigs.RAST.CDS.965 | -
12-methyl-tetra-decanoyl-ACPmalonyl-[acyl-carrier-protein] C-acyltransferase (decarboxylating) | 12-methyl-tetra-decanoyl-ACP + H+ + Malonyl-[acyl-carrier protein] => 14-methyl-3-oxo-hexa-decanoyl-ACP + acyl carrier protein + CO2 | cytosol | 2.3.1.41 | ERR2221338.contigs.RAST.CDS.224 and ERR2221338.contigs.RAST.CDS.223 | -
14-methyl-3-oxo-hexa-decanoyl-ACPNADP+ oxidoreductase | 14-methyl-3-oxo-hexa-decanoyl-ACP + H+ + NADPH <=> 14-methyl-3-hydroxy-hexa-decanoyl-ACP + NADP+ | cytosol | 1.1.1.100 | ERR2221338.contigs.RAST.CDS.1070 or ERR2221338.contigs.RAST.CDS.2007 | -
14-methyl-3-hydroxy-hexa-decanoyl-ACP hydro-lyase | 14-methyl-3-hydroxy-hexa-decanoyl-ACP => 14-methyl-trans-hexa-dec-2-enoyl-ACP + H2O | cytosol | 4.2.1.59 | - | -
14-methyl-trans-hexa-dec-2-enoyl-ACPNAD+ oxidoreductase (A-specific) | 14-methyl-trans-hexa-dec-2-enoyl-ACP + H+ + NADH => 14-methyl-hexa-decanoyl-ACP + NAD+ | cytosol | 1.3.1.9 | ERR2221338.contigs.RAST.CDS.965 | -
11-methyl-dodecanoyl-ACPmalonyl-[acyl-carrier-protein] C-acyltransferase (decarboxylating) | 11-methyl-dodecanoyl-ACP + H+ + Malonyl-[acyl-carrier protein] => 13-methyl-3-oxo-tetra-decanoyl-ACP + acyl carrier protein + CO2 | cytosol | 2.3.1.41 | ERR2221338.contigs.RAST.CDS.223 and ERR2221338.contigs.RAST.CDS.224 | -
13-methyl-3-oxo-tetra-decanoyl-ACPNADP+ oxidoreductase | 13-methyl-3-oxo-tetra-decanoyl-ACP + H+ + NADPH <=> 13-methyl-3-hydroxy-tetra-decanoyl-ACP + NADP+ | cytosol | 1.1.1.100 | ERR2221338.contigs.RAST.CDS.2007 or ERR2221338.contigs.RAST.CDS.1070 | -
13-methyl-3-hydroxy-tetra-decanoyl-ACP hydro-lyase | 13-methyl-3-hydroxy-tetra-decanoyl-ACP => 13-methyl-trans-tetra-dec-2-enoyl-ACP + H2O | cytosol | 4.2.1.59 | - | -
13-methyl-trans-tetra-dec-2-enoyl-ACPNAD+ oxidoreductase (A-specific) | 13-methyl-trans-tetra-dec-2-enoyl-ACP + H+ + NADH => 13-methyl-tetra-decanoyl-ACP + NAD+ | cytosol | 1.3.1.9 | ERR2221338.contigs.RAST.CDS.965 | -
13-methyl-tetra-decanoyl-ACPmalonyl-[acyl-carrier-protein] C-acyltransferase (decarboxylating) | 13-methyl-tetra-decanoyl-ACP + H+ + Malonyl-[acyl-carrier protein] => 15-methyl-3-oxo-hexa-decanoyl-ACP + acyl carrier protein + CO2 | cytosol | 2.3.1.41 | ERR2221338.contigs.RAST.CDS.223 and ERR2221338.contigs.RAST.CDS.224 | -
15-methyl-3-oxo-hexa-decanoyl-ACPNADP+ oxidoreductase | 15-methyl-3-oxo-hexa-decanoyl-ACP + H+ + NADPH <=> 15-methyl-3-hydroxy-hexa-decanoyl-ACP + NADP+ | cytosol | 1.1.1.100 | ERR2221338.contigs.RAST.CDS.1070 or ERR2221338.contigs.RAST.CDS.2007 | -
15-methyl-3-hydroxy-hexa-decanoyl-ACP hydro-lyase | 15-methyl-3-hydroxy-hexa-decanoyl-ACP => 15-methyl-trans-hexa-dec-2-enoyl-ACP + H2O | cytosol | 4.2.1.59 | - | -
15-methyl-trans-hexa-dec-2-enoyl-ACPNAD+ oxidoreductase (A-specific) | 15-methyl-trans-hexa-dec-2-enoyl-ACP + H+ + NADH => 15-methyl-hexa-decanoyl-ACP + NAD+ | cytosol | 1.3.1.9 | ERR2221338.contigs.RAST.CDS.965 | -
12-methyl-tridecanoyl-ACPmalonyl-[acyl-carrier-protein] C-acyltransferase (decarboxylating) | 12-methyl-tridecanoyl-ACP + H+ + Malonyl-[acyl-carrier protein] => 14-methyl-3-oxo-pentadecanoyl-ACP + acyl carrier protein + CO2 | cytosol | 2.3.1.41 | ERR2221338.contigs.RAST.CDS.224 and ERR2221338.contigs.RAST.CDS.223 | -
14-methyl-3-oxo-pentadecanoyl-ACPNADP+ oxidoreductase | 14-methyl-3-oxo-pentadecanoyl-ACP + H+ + NADPH <=> 14-methyl-3-hydroxy-pentadecanoyl-ACP + NADP+ | cytosol | 1.1.1.100 | ERR2221338.contigs.RAST.CDS.2007 or ERR2221338.contigs.RAST.CDS.1070 | -
2-methylpropionyl-ACPmalonyl-[acyl-carrier-protein] C-acyltransferase (decarboxylating) | 2-methylpropionyl-ACP,isobutyryl-ACP + H+ + Malonyl-[acyl-carrier protein] => 4-methyl-3-oxo-pentanoyl-ACP + acyl carrier protein + CO2 | cytosol | 2.3.1.41 | ERR2221338.contigs.RAST.CDS.224 and ERR2221338.contigs.RAST.CDS.223 | -
4-methyl-3-oxo-pentanoyl-ACPNADP+ oxidoreductase | 4-methyl-3-oxo-pentanoyl-ACP + H+ + NADPH <=> 4-methyl-3-hydroxy-pentanoyl-ACP + NADP+ | cytosol | 1.1.1.100 | ERR2221338.contigs.RAST.CDS.1070 or ERR2221338.contigs.RAST.CDS.2007 | -
3-methylbutanoyl-ACPmalonyl-[acyl-carrier-protein] C-acyltransferase (decarboxylating) | 3-methylbutanoyl-ACP,isovaleryl-ACP + H+ + Malonyl-[acyl-carrier protein] => 5-methyl-3-oxo-hexanoyl-ACP + acyl carrier protein + CO2 | cytosol | 2.3.1.41 | ERR2221338.contigs.RAST.CDS.223 and ERR2221338.contigs.RAST.CDS.224 | -
5-methyl-3-oxo-hexanoyl-ACPNADP+ oxidoreductase | 5-methyl-3-oxo-hexanoyl-ACP + H+ + NADPH <=> 5-methyl-3-hydroxy-hexanoyl-ACP + NADP+ | cytosol | 1.1.1.100 | ERR2221338.contigs.RAST.CDS.2007 or ERR2221338.contigs.RAST.CDS.1070 | -
5-methyl-3-hydroxy-hexanoyl-ACP hydro-lyase | 5-methyl-3-hydroxy-hexanoyl-ACP => 5-methyl-trans-hex-2-enoyl-ACP + H2O | cytosol | 4.2.1.59 | - | -
5-methyl-trans-hex-2-enoyl-ACPNAD+ oxidoreductase (A-specific) | 5-methyl-trans-hex-2-enoyl-ACP + H+ + NADH => 5-methyl-hexanoyl-ACP + NAD+ | cytosol | 1.3.1.9 | ERR2221338.contigs.RAST.CDS.965 | -
5-methyl-hexanoyl-ACPmalonyl-[acyl-carrier-protein] C-acyltransferase (decarboxylating) | 5-methyl-hexanoyl-ACP + H+ + Malonyl-[acyl-carrier protein] => 7-methyl-3-oxo-octanoyl-ACP + acyl carrier protein + CO2 | cytosol | 2.3.1.41 | ERR2221338.contigs.RAST.CDS.224 and ERR2221338.contigs.RAST.CDS.223 | -
7-methyl-3-oxo-octanoyl-ACPNADP+ oxidoreductase | 7-methyl-3-oxo-octanoyl-ACP + H+ + NADPH <=> 7-methyl-3-hydroxy-octanoyl-ACP + NADP+ | cytosol | 1.1.1.100 | ERR2221338.contigs.RAST.CDS.2007 or ERR2221338.contigs.RAST.CDS.1070 | -
7-methyl-3-hydroxy-octanoyl-ACP hydro-lyase | 7-methyl-3-hydroxy-octanoyl-ACP => 7-methyl-trans-oct-2-enoyl-ACP + H2O | cytosol | 4.2.1.59 | - | -
7-methyl-trans-oct-2-enoyl-ACPNAD+ oxidoreductase (A-specific) | 7-methyl-trans-oct-2-enoyl-ACP + H+ + NADH => 7-methyl-octanoyl-ACP + NAD+ | cytosol | 1.3.1.9 | ERR2221338.contigs.RAST.CDS.965 | -
7-methyl-octanoyl-ACPmalonyl-[acyl-carrier-protein] C-acyltransferase (decarboxylating) | 7-methyl-octanoyl-ACP + H+ + Malonyl-[acyl-carrier protein] => 9-methyl-3-oxo-decanoyl-ACP + acyl carrier protein + CO2 | cytosol | 2.3.1.41 | ERR2221338.contigs.RAST.CDS.224 and ERR2221338.contigs.RAST.CDS.223 | -
9-methyl-3-oxo-decanoyl-ACPNADP+ oxidoreductase | 9-methyl-3-oxo-decanoyl-ACP + H+ + NADPH <=> 9-methyl-3-hydroxy-decanoyl-ACP + NADP+ | cytosol | 1.1.1.100 | ERR2221338.contigs.RAST.CDS.2007 or ERR2221338.contigs.RAST.CDS.1070 | -
9-methyl-3-hydroxy-decanoyl-ACP hydro-lyase | 9-methyl-3-hydroxy-decanoyl-ACP => 9-methyl-trans-dec-2-enoyl-ACP + H2O | cytosol | 4.2.1.59 | - | -
9-methyl-trans-dec-2-enoyl-ACPNAD+ oxidoreductase (A-specific) | 9-methyl-trans-dec-2-enoyl-ACP + H+ + NADH => 9-methyl-decanoyl-ACP + NAD+ | cytosol | 1.3.1.9 | ERR2221338.contigs.RAST.CDS.965 | -
9-methyl-decanoyl-ACPmalonyl-[acyl-carrier-protein] C-acyltransferase (decarboxylating) | 9-methyl-decanoyl-ACP + H+ + Malonyl-[acyl-carrier protein] => 11-methyl-3-oxo-dodecanoyl-ACP + acyl carrier protein + CO2 | cytosol | 2.3.1.41 | ERR2221338.contigs.RAST.CDS.224 and ERR2221338.contigs.RAST.CDS.223 | -
11-methyl-3-oxo-dodecanoyl-ACPNADP+ oxidoreductase | 11-methyl-3-oxo-dodecanoyl-ACP + H+ + NADPH <=> 11-methyl-3-hydroxy-dodecanoyl-ACP + NADP+ | cytosol | 1.1.1.100 | ERR2221338.contigs.RAST.CDS.1070 or ERR2221338.contigs.RAST.CDS.2007 | -
11-methyl-3-hydroxy-dodecanoyl-ACP hydro-lyase | 11-methyl-3-hydroxy-dodecanoyl-ACP => 11-methyl-trans-dodec-2-enoyl-ACP + H2O | cytosol | 4.2.1.59 | - | -
11-methyl-trans-dodec-2-enoyl-ACPNAD+ oxidoreductase (A-specific) | 11-methyl-trans-dodec-2-enoyl-ACP + H+ + NADH => 11-methyl-dodecanoyl-ACP + NAD+ | cytosol | 1.3.1.9 | ERR2221338.contigs.RAST.CDS.965 | -
4-methyl-3-oxo-hexanoyl-ACPmalonyl-[acyl-carrier-protein] C-acyltransferase (decarboxylating) | 2-methylbutanoyl-ACP,2-methylbutyryl-ACP + H+ + Malonyl-[acyl-carrier protein] => 4-methyl-3-oxo-hexanoyl-ACP + acyl carrier protein + CO2 | cytosol | 2.3.1.41 | ERR2221338.contigs.RAST.CDS.224 and ERR2221338.contigs.RAST.CDS.223 | -
4-methyl-3-oxo-hexanoyl-ACPNADP+ oxidoreductase | 4-methyl-3-oxo-hexanoyl-ACP + H+ + NADPH <=> 4-methyl-3-hydroxy-hexanoyl-ACP + NADP+ | cytosol | 1.1.1.100 | ERR2221338.contigs.RAST.CDS.2007 or ERR2221338.contigs.RAST.CDS.1070 | -
4-methyl-3-hydroxy-hexanoyl-ACP hydro-lyase | 4-methyl-3-hydroxy-hexanoyl-ACP => 4-methyl-trans-hex-2-enoyl-ACP + H2O | cytosol | 4.2.1.59 | - | -
4-methyl-trans-hex-2-enoyl-ACPNAD+ oxidoreductase (A-specific) | 4-methyl-trans-hex-2-enoyl-ACP + H+ + NADH => 4-methyl-hexanoyl-ACP + NAD+ | cytosol | 1.3.1.9 | ERR2221338.contigs.RAST.CDS.965 | -
4-methyl-hexanoyl-ACPmalonyl-[acyl-carrier-protein] C-acyltransferase (decarboxylating) | 4-methyl-hexanoyl-ACP + H+ + Malonyl-[acyl-carrier protein] => 6-methyl-3-oxo-octanoyl-ACP + acyl carrier protein + CO2 | cytosol | 2.3.1.41 | ERR2221338.contigs.RAST.CDS.223 and ERR2221338.contigs.RAST.CDS.224 | -
6-methyl-3-oxo-octanoyl-ACPNADP+ oxidoreductase | 6-methyl-3-oxo-octanoyl-ACP + H+ + NADPH <=> 6-methyl-3-hydroxy-octanoyl-ACP + NADP+ | cytosol | 1.1.1.100 | ERR2221338.contigs.RAST.CDS.1070 or ERR2221338.contigs.RAST.CDS.2007 | -
6-methyl-3-hydroxy-octanoyl-ACP hydro-lyase | 6-methyl-3-hydroxy-octanoyl-ACP => 6-methyl-trans-oct-2-enoyl-ACP + H2O | cytosol | 4.2.1.59 | - | -
6-methyl-trans-oct-2-enoyl-ACPNAD+ oxidoreductase (A-specific) | 6-methyl-trans-oct-2-enoyl-ACP + H+ + NADH => 6-methyl-octanoyl-ACP + NAD+ | cytosol | 1.3.1.9 | ERR2221338.contigs.RAST.CDS.965 | -
6-methyl-octanoyl-ACPmalonyl-[acyl-carrier-protein] C-acyltransferase (decarboxylating) | 6-methyl-octanoyl-ACP + H+ + Malonyl-[acyl-carrier protein] => 8-methyl-3-oxo-decanoyl-ACP + acyl carrier protein + CO2 | cytosol | 2.3.1.41 | ERR2221338.contigs.RAST.CDS.223 and ERR2221338.contigs.RAST.CDS.224 | -
8-methyl-3-oxo-decanoyl-ACPNADP+ oxidoreductase | 8-methyl-3-oxo-decanoyl-ACP + H+ + NADPH <=> 8-methyl-3-hydroxy-decanoyl-ACP + NADP+ | cytosol | 1.1.1.100 | ERR2221338.contigs.RAST.CDS.1070 or ERR2221338.contigs.RAST.CDS.2007 | -
8-methyl-3-hydroxy-decanoyl-ACP hydro-lyase | 8-methyl-3-hydroxy-decanoyl-ACP => 8-methyl-trans-dec-2-enoyl-ACP + H2O | cytosol | 4.2.1.59 | - | -
8-methyl-trans-dec-2-enoyl-ACPNAD+ oxidoreductase (A-specific) | 8-methyl-trans-dec-2-enoyl-ACP + H+ + NADH => 8-methyl-decanoyl-ACP + NAD+ | cytosol | 1.3.1.9 | ERR2221338.contigs.RAST.CDS.965 | -
8-methyl-decanoyl-ACPmalonyl-[acyl-carrier-protein] C-acyltransferase (decarboxylating) | 8-methyl-decanoyl-ACP + H+ + Malonyl-[acyl-carrier protein] => 10-methyl-3-oxo-dodecanoyl-ACP + acyl carrier protein + CO2 | cytosol | 2.3.1.41 | ERR2221338.contigs.RAST.CDS.224 and ERR2221338.contigs.RAST.CDS.223 | -
10-methyl-3-oxo-dodecanoyl-ACPNADP+ oxidoreductase | 10-methyl-3-oxo-dodecanoyl-ACP + H+ + NADPH <=> 10-methyl-3-hydroxy-dodecanoyl-ACP + NADP+ | cytosol | 1.1.1.100 | ERR2221338.contigs.RAST.CDS.1070 or ERR2221338.contigs.RAST.CDS.2007 | -
10-methyl-3-hydroxy-dodecanoyl-ACP hydro-lyase | 10-methyl-3-hydroxy-dodecanoyl-ACP => 10-methyl-trans-dodec-2-enoyl-ACP + H2O | cytosol | 4.2.1.59 | - | -
10-methyl-trans-dodec-2-enoyl-ACPNAD+ oxidoreductase (A-specific) | 10-methyl-trans-dodec-2-enoyl-ACP + H+ + NADH => 10-methyl-dodecanoyl-ACP + NAD+ | cytosol | 1.3.1.9 | ERR2221338.contigs.RAST.CDS.965 | -
4-methyl-pentanoyl-ACPmalonyl-[acyl-carrier-protein] C-acyltransferase (decarboxylating) | 4-methyl-pentanoyl-ACP + H+ + Malonyl-[acyl-carrier protein] => 6-methyl-3-oxo-heptanoyl-ACP + acyl carrier protein + CO2 | cytosol | 2.3.1.41 | ERR2221338.contigs.RAST.CDS.223 and ERR2221338.contigs.RAST.CDS.224 | -
6-methyl-3-oxo-heptanoyl-ACPNADP+ oxidoreductase | 6-methyl-3-oxo-heptanoyl-ACP + H+ + NADPH <=> 6-methyl-3-hydroxy-heptanoyl-ACP + NADP+ | cytosol | 1.1.1.100 | ERR2221338.contigs.RAST.CDS.2007 or ERR2221338.contigs.RAST.CDS.1070 | -
3-oxoacyl-[acyl-carrier-protein] synthase (n-C6:0) | Butyryl-ACP (n-C4:0ACP) + H+ + Malonyl-[acyl-carrier protein] => 3-Oxohexanoyl-[acyl-carrier protein] + acyl carrier protein + CO2 | cytosol | 2.3.1.41 | ERR2221338.contigs.RAST.CDS.223 and ERR2221338.contigs.RAST.CDS.224 | -
3-oxoacyl-[acyl-carrier-protein] reductase (n-C6:0) | 3-Oxohexanoyl-[acyl-carrier protein] + H+ + NADPH <=> (R)-3-Hydroxyhexanoyl-[acyl-carrier protein] + NADP+ | cytosol | 1.1.1.100 | ERR2221338.contigs.RAST.CDS.2007 or ERR2221338.contigs.RAST.CDS.1070 | -
3-hydroxyacyl-[acyl-carrier-protein] dehydratase (n-C6:0) | (R)-3-Hydroxyhexanoyl-[acyl-carrier protein] => H2O + trans-Hex-2-enoyl-[acyl-carrier protein] | cytosol | 4.2.1.59 | - | -
enoyl-[acyl-carrier-protein] reductase (NADH) (n-C6:0) | H+ + NADH + trans-Hex-2-enoyl-[acyl-carrier protein] => Hexanoyl-ACP (n-C6:0ACP) + NAD+ | cytosol | 1.3.1.9 | ERR2221338.contigs.RAST.CDS.965 | -
3-oxoacyl-[acyl-carrier-protein] synthase (n-C8:0) | H+ + Hexanoyl-ACP (n-C6:0ACP) + Malonyl-[acyl-carrier protein] => 3-Oxooctanoyl-[acyl-carrier protein] + acyl carrier protein + CO2 | cytosol | 2.3.1.41 | ERR2221338.contigs.RAST.CDS.224 and ERR2221338.contigs.RAST.CDS.223 | -
3-oxoacyl-[acyl-carrier-protein] reductase (n-C8:0) | 3-Oxooctanoyl-[acyl-carrier protein] + H+ + NADPH <=> (R)-3-Hydroxyoctanoyl-[acyl-carrier protein] + NADP+ | cytosol | 1.1.1.100 | ERR2221338.contigs.RAST.CDS.1070 or ERR2221338.contigs.RAST.CDS.2007 | -
3-hydroxyacyl-[acyl-carrier-protein] dehydratase (n-C8:0) | (R)-3-Hydroxyoctanoyl-[acyl-carrier protein] => H2O + trans-Oct-2-enoyl-[acyl-carrier protein] | cytosol | 4.2.1.59 | - | -
enoyl-[acyl-carrier-protein] reductase (NADH) (n-C8:0) | H+ + NADH + trans-Oct-2-enoyl-[acyl-carrier protein] => NAD+ + Octanoyl-ACP (n-C8:0ACP) | cytosol | 1.3.1.9 | ERR2221338.contigs.RAST.CDS.965 | -
6-methyl-heptanoyl-ACPmalonyl-[acyl-carrier-protein] C-acyltransferase (decarboxylating) | 6-methyl-heptanoyl-ACP + H+ + Malonyl-[acyl-carrier protein] => 8-methyl-3-oxo-nonanoyl-ACP + acyl carrier protein + CO2 | cytosol | 2.3.1.41 | ERR2221338.contigs.RAST.CDS.224 and ERR2221338.contigs.RAST.CDS.223 | -
8-methyl-3-oxo-nonanoyl-ACPNADP+ oxidoreductase | 8-methyl-3-oxo-nonanoyl-ACP + H+ + NADPH <=> 8-methyl-3-hydroxy-nonanoyl-ACP + NADP+ | cytosol | 1.1.1.100 | ERR2221338.contigs.RAST.CDS.2007 or ERR2221338.contigs.RAST.CDS.1070 | -
8-methyl-nonanoyl-ACPmalonyl-[acyl-carrier-protein] C-acyltransferase (decarboxylating) | 8-methyl-nonanoyl-ACP + H+ + Malonyl-[acyl-carrier protein] => 10-methyl-3-oxo-undecanoyl-ACP + acyl carrier protein + CO2 | cytosol | 2.3.1.41 | ERR2221338.contigs.RAST.CDS.224 and ERR2221338.contigs.RAST.CDS.223 | -
10-methyl-3-oxo-undecanoyl-ACPNADP+ oxidoreductase | 10-methyl-3-oxo-undecanoyl-ACP + H+ + NADPH <=> 10-methyl-3-hydroxy-undecanoyl-ACP + NADP+ | cytosol | 1.1.1.100 | ERR2221338.contigs.RAST.CDS.2007 or ERR2221338.contigs.RAST.CDS.1070 | -
beta-ketoacyl-ACP synthase | Acetyl-ACP + H+ + Malonyl-[acyl-carrier protein] => acyl carrier protein + Acetoacetyl-ACP + CO2 | cytosol | 2.3.1.41 | ERR2221338.contigs.RAST.CDS.224 and ERR2221338.contigs.RAST.CDS.223 | -
3-oxoacyl-[acyl-carrier-protein] reductase (n-C4:0) | Acetoacetyl-ACP + H+ + NADPH <=> (3R)-3-Hydroxyacyl-[acyl-carrier protein] + NADP+ | cytosol | 1.1.1.100 | ERR2221338.contigs.RAST.CDS.1070 or ERR2221338.contigs.RAST.CDS.2007 | -
3-hydroxyacyl-[acyl-carrier-protein] dehydratase (n-C4:0) | (3R)-3-Hydroxyacyl-[acyl-carrier protein] => But-2-enoyl-[acyl-carrier protein] + H2O | cytosol | 4.2.1.59 | - | -
enoyl-[acyl-carrier-protein] reductase (NADH) (n-C4:0) | But-2-enoyl-[acyl-carrier protein] + H+ + NADH => Butyryl-ACP (n-C4:0ACP) + NAD+ | cytosol | 1.3.1.9 | ERR2221338.contigs.RAST.CDS.965 | -
12-methyl-trans-tridec-2-enoyl-ACPNAD+ oxidoreductase (A-specific) | 12-methyl-trans-tridec-2-enoyl-ACP + H+ + NADH => 12-methyl-tridecanoyl-ACP + NAD+ | cytosol | 1.3.1.9 | ERR2221338.contigs.RAST.CDS.965 | -
14-methyl-trans-pentadec-2-enoyl-ACPNAD+ oxidoreductase (A-specific) | 14-methyl-trans-pentadec-2-enoyl-ACP + H+ + NADH => 14-methyl-pentadecanoyl-ACP + NAD+ | cytosol | 1.3.1.9 | ERR2221338.contigs.RAST.CDS.965 | -
4-methyl-trans-pent-2-enoyl-ACPNAD+ oxidoreductase (A-specific) | 4-methyl-trans-pent-2-enoyl-ACP + H+ + NADH => 4-methyl-pentanoyl-ACP + NAD+ | cytosol | 1.3.1.9 | ERR2221338.contigs.RAST.CDS.965 | -
6-methyl-trans-hept-2-enoyl-ACPNAD+ oxidoreductase (A-specific) | 6-methyl-trans-hept-2-enoyl-ACP + H+ + NADH => 6-methyl-heptanoyl-ACP + NAD+ | cytosol | 1.3.1.9 | ERR2221338.contigs.RAST.CDS.965 | -
8-methyl-trans-non-2-enoyl-ACPNAD+ oxidoreductase (A-specific) | 8-methyl-trans-non-2-enoyl-ACP + H+ + NADH => 8-methyl-nonanoyl-ACP + NAD+ | cytosol | 1.3.1.9 | ERR2221338.contigs.RAST.CDS.965 | -
3-hydroxyacyl-CoA ((R)-3-hydroxybutanoyl-CoA) | (R)-3-hydroxybutanoyl-CoA(4-) <=> crotonoyl-CoA(4-) + H2O | cytosol | 4.2.1.55 | ERR2221338.contigs.RAST.CDS.1245 | -
Fatty-Acid- Coenzyme A Ligase (Tetradecanoate) | ATP + CoA + tetradecanoate (n-C14:0) => AMP + Diphosphate + Tetradecanoyl-CoA (n-C14:0CoA) | cytosol | 6.2.1.3 | ERR2221338.contigs.RAST.CDS.1224 or ERR2221338.contigs.RAST.CDS.1989 | -
C160 Fatty Acid Activation | ATP + CoA + Hexadecanoate (n-C16:0) => AMP + Palmitoyl-CoA (n-C16:0CoA) + Diphosphate | cytosol | 6.2.1.3 | ERR2221338.contigs.RAST.CDS.1989 or ERR2221338.contigs.RAST.CDS.1224 | -
Fatty-Acid- Coenzyme A Ligase (Hexadecenoate) | ATP + CoA + Hexadecenoate (n-C16:1) <=> AMP + Hexadecenoyl-CoA (n-C16:1CoA) + Diphosphate | cytosol | - | ERR2221338.contigs.RAST.CDS.1989 or ERR2221338.contigs.RAST.CDS.1224 | -
C180 Fatty Acid Activation | ATP + CoA + octadecanoate (n-C18:0) => AMP + Diphosphate + Stearoyl-CoA (n-C18:0CoA) | cytosol | 6.2.1.3 | ERR2221338.contigs.RAST.CDS.1989 or ERR2221338.contigs.RAST.CDS.1224 | -
C181 Fatty Acid Activation | ATP + CoA + octadecenoate (n-C18:1) => AMP + Octadecenoyl-CoA (n-C18:1CoA) + Diphosphate | cytosol | 6.2.1.3 | ERR2221338.contigs.RAST.CDS.1224 or ERR2221338.contigs.RAST.CDS.1989 | -
fatty-acid--CoA ligase (ANTEISO15) | ATP + CoA + Fatty acid (Anteiso-C15:0) <=> fa4coa,Anteiso-C15:0 CoA Anteisopentadecanoyl-CoA + AMP + Diphosphate | cytosol | 6.2.1.3 | ERR2221338.contigs.RAST.CDS.1224 or ERR2221338.contigs.RAST.CDS.1989 | -
fatty-acid--CoA ligase (ANTEISO17) | ATP + CoA + Fatty acid (Anteiso-C17:0) <=> fa12coa,Anteiso-C17:0 CoA Anteisoheptadecanoyl-CoA + AMP + Diphosphate | cytosol | 6.2.1.3 | ERR2221338.contigs.RAST.CDS.1224 or ERR2221338.contigs.RAST.CDS.1989 | -
fatty-acid--CoA ligase (ISO14) | ATP + CoA + Fatty acid (Iso-C14:0) <=> AMP + fa1coa,Iso-C14:0 CoA Isotetradecanoyl-CoA + Diphosphate | cytosol | 6.2.1.3 | ERR2221338.contigs.RAST.CDS.1989 or ERR2221338.contigs.RAST.CDS.1224 | -
fatty-acid--CoA ligase (ISO15) | ATP + CoA + Fatty acid (Iso-C15:0) <=> AMP + fa3coa,Iso-C15:0 CoA Isopentadecanoyl-CoA + Diphosphate | cytosol | 6.2.1.3 | ERR2221338.contigs.RAST.CDS.1989 or ERR2221338.contigs.RAST.CDS.1224 | -
fatty-acid--CoA ligase (ISO16) | ATP + CoA + Fatty acid (iso-C16:0) <=> AMP + fa6coa,Iso-C16:0 CoA Isohexadecanoyl-CoA + Diphosphate | cytosol | 6.2.1.3 | ERR2221338.contigs.RAST.CDS.1989 or ERR2221338.contigs.RAST.CDS.1224 | -
fatty-acid--CoA ligase (ISO17) | ATP + CoA + Fatty acid (Iso-C17:0) <=> AMP + fa11coa, Iso-C17:0 CoA Isoheptadecanoyl-CoA + Diphosphate | cytosol | 6.2.1.3 | ERR2221338.contigs.RAST.CDS.1989 or ERR2221338.contigs.RAST.CDS.1224 | -
3-hydroxyacyl-CoA dehydrogenase (acetoacetyl-CoA) | Acetoacetyl-CoA + H+ + NADH <=> (S)-3-hydroxybutanoyl-CoA(4-) + NAD+ | cytosol | 1.1.1.35 | unknown gene and (ERR2221338.contigs.RAST.CDS.1832 or ERR2221338.contigs.RAST.CDS.1246) | -
3-hydroxyacyl-CoA dehydrogenase (3-oxohexanoyl-CoA) | 3-Oxohexanoyl-CoA + H+ + NADH <=> (S)-3-Hydroxyhexanoyl-CoA + NAD+ | cytosol | 1.1.1.35 | unknown gene and (ERR2221338.contigs.RAST.CDS.1246 or ERR2221338.contigs.RAST.CDS.1832) | -
3-hydroxyacyl-CoA dehydrogenase (3-oxooctanoyl-CoA) | 3-Oxooctanoyl-CoA + H+ + NADH <=> (S)-3-Hydroxyoctanoyl-CoA + NAD+ | cytosol | 1.1.1.35 | unknown gene and (ERR2221338.contigs.RAST.CDS.1832 or ERR2221338.contigs.RAST.CDS.1246) | -
3-hydroxyacyl-CoA dehydrogenase (3-oxodecanoyl-CoA) | 3-Oxodecanoyl-CoA + H+ + NADH <=> (S)-3-Hydroxydecanoyl-CoA + NAD+ | cytosol | 1.1.1.35 | (ERR2221338.contigs.RAST.CDS.1246 or ERR2221338.contigs.RAST.CDS.1832) and unknown gene | -
3-hydroxyacyl-CoA dehydrogenase (3-oxododecanoyl-CoA) | 3-Oxododecanoyl-CoA + H+ + NADH <=> (S)-3-Hydroxydodecanoyl-CoA + NAD+ | cytosol | 1.1.1.35 | (ERR2221338.contigs.RAST.CDS.1832 or ERR2221338.contigs.RAST.CDS.1246) and unknown gene | -
3-hydroxyacyl-CoA dehydrogenase (3-oxotetradecanoyl-CoA) | 3-Oxotetradecanoyl-CoA + H+ + NADH <=> (S)-3-Hydroxytetradecanoyl-CoA + NAD+ | cytosol | 1.1.1.35 | (ERR2221338.contigs.RAST.CDS.1246 or ERR2221338.contigs.RAST.CDS.1832) and unknown gene | -
3-hydroxyacyl-CoA dehydrogenase (3-oxohexadecanoyl-CoA) | 3-oxopalmitoyl-CoA(4-) + H+ + NADH <=> (S)-3-Hydroxyhexadecanoyl-CoA + NAD+ | cytosol | 1.1.1.35 | (ERR2221338.contigs.RAST.CDS.1246 or ERR2221338.contigs.RAST.CDS.1832) and unknown gene | -
3-hydroxyacyl-CoA dehydrogenase (2-Methylacetoacetyl-CoA) | (2S,3S)-3-hydroxy-2-methylbutanoyl-CoA(4-) + NAD+ <=> 2-methylacetoacetyl-CoA(4-) + H+ + NADH | cytosol | 1.1.1.35 | (ERR2221338.contigs.RAST.CDS.1246 or ERR2221338.contigs.RAST.CDS.1832) and unknown gene | -
3-hydroxyadipyl-CoA dehydrogenase (NADH) | (3S)-3-Hydroxyadipyl-CoA + NAD+ => H+ + NADH + 3-Oxoadipyl-CoA | cytosol | 1.1.1.35 | unknown gene and (ERR2221338.contigs.RAST.CDS.1246 or ERR2221338.contigs.RAST.CDS.1832) | -

Genes: ERR2221338.contigs.RAST.CDS.2007, ERR2221338.contigs.RAST.CDS.1070, ERR2221338.contigs.RAST.CDS.223, ERR2221338.contigs.RAST.CDS.224, ERR2221338.contigs.RAST.CDS.965, ERR2221338.contigs.RAST.CDS.1245, ERR2221338.contigs.RAST.CDS.1224, ERR2221338.contigs.RAST.CDS.1989, ERR2221338.contigs.RAST.CDS.1832, ERR2221338.contigs.RAST.CDS.1246